Ubiquinone and other terpenoid-quinone biosynthesis in Escherichia coli 2720900
Subsystem of AGORA2 Escherichia coli 2720900, a genome-scale metabolic model of Escherichia coli 2720900, version 2.01. It holds 28 reactions and 17 genes.

- 2-Octaprenyl-3-methyl-6-methoxy-1,4-benzoquinone + NADPH + O2 => H2O + NADP+ + 2-Octaprenyl-3-methyl-5-hydroxy-6-methoxy-1,4-benzoquinone in the cytosol. oxidoreductase (EC 1.14.13.-), encoded by 1116120.3.926_16.peg. MetaNetX MNXR60025.
- S-Adenosyl-L-methionine + 2-Octaprenyl-3-methyl-5-hydroxy-6-methoxy-1,4-benzoquinone <=> S-Adenosyl-L-homocysteine + Ubiquinone-8 in the cytosol. 3-demethylubiquinone-9 3-o-methyltransferase (EC 2.1.1.64), encoded by 1116120.3.2749_11.peg or 1116120.3.2749_11.peg. MetaNetX MNXR85363.
- S-Adenosyl-L-homocysteine + Menaquinol 7 + NADP+ => 2-Demethylmenaquinone 7 + S-Adenosyl-L-methionine + NADPH in the cytosol. S-adenosylmethione,2-demthylmenaquinone methyltransferase (menaquinone 7), no gene assigned. MetaNetX MNXR93929.
- 2-Demethylmenaquinone 7 + CO2 + NADH + Diphosphate => 1,4-Dihydroxy-2-naphthoate + all-trans-Heptaprenyl diphosphate + NAD+ in the cytosol. 1,4-dihydroxy-2-naphthoate polyprenyltransferase (EC 2.5.1.74), no gene assigned. MetaNetX MNXR79883.
- 1,4-Dihydroxy-2-naphthoate + all-trans-Octaprenyl diphosphate => 2-Demethylmenaquinone 8 + CO2 + H+ + Diphosphate in the cytosol. 1,4-dihydroxy-2-naphthoate octaprenyltransferase, encoded by 1116120.3.4615.peg.
- 2-Demethylmenaquinone 8 + S-Adenosyl-L-methionine <=> S-Adenosyl-L-homocysteine + H+ + Menaquinone 8 in the cytosol. S-adenosylmethione:2-demthylmenaquinone methyltransferase (menaquinone 8), encoded by 1116120.3.4511.peg. MetaNetX MNXR68360.
- 1,4-Dihydroxy-2-naphthoate + H+ + all-trans-Octaprenyl diphosphate => 2-Demethylmenaquinol 8 + CO2 + Diphosphate in the cytosol. 1,4-dihydroxy-2-naphthoate octaprenyltransferase (EC 2.5.1.74), no gene assigned. MetaNetX MNXR55224.
- 2-Demethylmenaquinol 8 + S-Adenosyl-L-methionine => S-Adenosyl-L-homocysteine + H+ + Menaquinol 8 in the cytosol. S-adenosylmethione:2-demthylmenaquinole methyltransferase (menaquinone 8) (EC 2.1.1.163), no gene assigned. MetaNetX MNXR710.
- 2-Octaprenyl-3-methyl-5-hydroxy-6-methoxy-1,4-benzoquinol + S-Adenosyl-L-methionine => S-Adenosyl-L-homocysteine + H+ + Ubiquinol-8 in the cytosol. 3-Dimethylubiquinonol 3-methyltransferase (EC 2.1.1.64), no gene assigned. MetaNetX MNXR1632.
- 2-Octaprenyl-6-hydroxyphenol + S-Adenosyl-L-methionine => 2-Octaprenyl-6-methoxyphenol + S-Adenosyl-L-homocysteine + H+ in the cytosol. 2-octaprenyl-6-hydroxyphenol methylase (EC 2.1.1.222, 2.1.1.64), encoded by 1116120.3.2749_11.peg or 1116120.3.2749_11.peg. MetaNetX MNXR3953.
- 2-Octaprenyl-6-methoxyphenol + O2 => 2-Octaprenyl-6-methoxy-1,4-benzoquinone + H2O in the cytosol. 2-octaprenyl-6-methoxyphenol hydroxylase (EC 1.14.13.-), encoded by 1116120.3.3440.peg. MetaNetX MNXR80794.
- 2-Octaprenyl-6-methoxyphenol + 2 ATP + 3 H2O + NAD+ => 2-Octaprenyl-6-methoxy-1,4-benzoquinol + 2 ADP + 3 H+ + NADH + 2 phosphate in the cytosol. 2-octaprenyl-6-methoxyphenol hydroxylase (anaerobic) (EC 1.14.13.-), no gene assigned.
- 2-Octaprenyl-6-methoxy-1,4-benzoquinol + S-Adenosyl-L-methionine => 2-Octaprenyl-3-methyl-6-methoxy- 1,4-benzoquinol + S-Adenosyl-L-homocysteine + H+ in the cytosol. 2-Octaprenyl-6-methoxy-benzoquinol methylase (EC 2.1.1.201), no gene assigned. MetaNetX MNXR69584.
- 2-Octaprenyl-3-methyl-6-methoxy- 1,4-benzoquinol + 2 ATP + 3 H2O + NAD+ => 2-Octaprenyl-3-methyl-5-hydroxy-6-methoxy-1,4-benzoquinol + 2 ADP + 3 H+ + NADH + 2 phosphate in the cytosol. 2-Octaprenyl-3-methyl-6-methoxy-1,4-benzoquinol hydroxylase (anaerobic) (EC 1.14.13.-), no gene assigned. MetaNetX MNXR69587.
- chorismate => 4-hydroxybenzoate + Pyruvate in the cytosol. Chorismate pyruvate lyase (EC 4.1.3.40), encoded by 1116120.3.4731_1.peg. MetaNetX MNXR1161.
- 4-hydroxybenzoate + all-trans-Octaprenyl diphosphate => 3-Octaprenyl-4-hydroxybenzoate + Diphosphate in the cytosol. Hydroxybenzoate octaprenyltransferase (EC 2.5.1.39), encoded by 1116120.3.4732_4.peg. MetaNetX MNXR55621.
- 3-Octaprenyl-4-hydroxybenzoate + H+ => 2-Octaprenylphenol + CO2 in the cytosol. Octaprenyl-hydroxybenzoate decarboxylase (EC 4.1.1.-), encoded by 1116120.3.4519_6.peg. MetaNetX MNXR3978.
- 2-Octaprenylphenol + H+ + NADPH + O2 => 2-Octaprenyl-6-hydroxyphenol + H2O + NADP+ in the cytosol. R04987 (EC 1.14.13.-), encoded by 1116120.3.3439.peg. MetaNetX MNXR15867.
- 2-Octaprenylphenol + 2 ATP + 3 H2O + NAD+ => 2-Octaprenyl-6-hydroxyphenol + 2 ADP + 3 H+ + NADH + 2 phosphate in the cytosol. 2-Octaprenylphenol hydroxylase (anaerobic), no gene assigned. MetaNetX MNXR3981.
- 2-Oxoglutarate + H+ + Isochorismate <=> 2-Succinyl-6-hydroxy-2,4-cyclohexadiene-1-carboxylate + CO2 + Pyruvate in the cytosol. 2 succinyl 6 hydroxy 2 4 cyclohexadiene 1 carboxylate synthase (EC 4.2.99.20, 2.2.1.9), no gene assigned. MetaNetX MNXR27537.
- 2-Succinyl-6-hydroxy-2,4-cyclohexadiene-1-carboxylate => H2O + o-Succinylbenzoate in the cytosol. O-succinylbenzoate-CoA synthase (EC 4.2.1.-), encoded by 1116120.3.2776.peg. MetaNetX MNXR4945.
- ATP + CoA + o-Succinylbenzoate => AMP + Diphosphate + O-Succinylbenzoyl-CoA in the cytosol. o-succinylbenzoate-CoA ligase (EC 6.2.1.26), encoded by 1116120.3.2775.peg. MetaNetX MNXR4944.
- H+ + O-Succinylbenzoyl-CoA => 1,4-Dihydroxy-2-naphthoyl-CoA + H2O in the cytosol. 1,4-dihydroxy-2-naphthoyl-CoA synthase, encoded by EC2720900_RS12310.
- 1,4-Dihydroxy-2-naphthoyl-CoA + H2O => CoA + 1,4-Dihydroxy-2-naphthoate + H+ in the cytosol. 1,4-dihydroxy-2-naphthoyl-CoA hydrolase, encoded by 1116120.3.2128.peg.
- O-Succinylbenzoyl-CoA => CoA + 1,4-Dihydroxy-2-naphthoate in the cytosol. naphthoate synthase (EC 4.1.3.36), encoded by 1116120.3.2777.peg. MetaNetX MNXR3857.
- chorismate <=> Isochorismate in the cytosol. isochorismate synthase (EC 5.4.99.6), encoded by 1116120.3.2780.peg. MetaNetX MNXR3070.
- 2-Oxoglutarate + H+ + Isochorismate => 2-Succinyl-5-enolpyruvyl-6-hydroxy-3-cyclohexene-1-carboxylate + CO2 in the cytosol. 2-succinyl-5-enolpyruvyl-6-hydroxy-3-cyclohexene-1-carboxylic-acid synthase (EC 2.2.1.9), encoded by 1116120.3.2779.peg. MetaNetX MNXR57284.
- 2-Succinyl-5-enolpyruvyl-6-hydroxy-3-cyclohexene-1-carboxylate => 2-Succinyl-6-hydroxy-2,4-cyclohexadiene-1-carboxylate + Pyruvate in the cytosol. 2-succinyl-6-hydroxy-2,4-cyclohexadiene-1-carboxylate synthase (EC 4.2.99.20), encoded by 1116120.3.2778.peg. MetaNetX MNXR57288.